Glycine, serine and threonine metabolism in Yersinia pestis bv. Antiqua (strain Antiqua)
Subsystem of Path2Models BMID000000141013, a genome-scale metabolic model of Yersinia pestis bv. Antiqua (strain Antiqua). It holds 37 reactions and 61 genes.
The model assigns no subsystems; reactions are grouped by the KEGG pathway of their KEGG reaction, so a group may be only a fragment of its pathway. Arrows are two-way because the pipeline did not curate directions.

- ATP + L-aspartate(1-) ⇌ 4-phosphonato-L-aspartic acid(2-) + ADP in the intracellular. ATP:L-aspartate 4-phosphotransferase (EC 2.7.2.4), encoded by YPA_0025 or YPA_0265 or YPA_4051 or MetaCyc_GHZU_31_MONOMER.
- H(+) + 4-phosphonato-L-aspartic acid(2-) + NADPH ⇌ L-aspartate 4-semialdehyde + NADP(+) + phosphate in the intracellular. L-Aspartate-4-semialdehyde:NADP+ oxidoreductase (phosphorylating) (EC 1.2.1.11), encoded by YPA_3777 or MetaCyc_GHZU_2129_MONOMER or MetaCyc_GHZU_3868_MONOMER.
- H(+) + NADH(2-) + L-aspartate 4-semialdehyde ⇌ L-homoserine zwitterion + NAD(+) in the intracellular. L-Homoserine:NAD+ oxidoreductase (EC 1.1.1.3), encoded by YPA_0265 or YPA_4051.
- H(+) + O-phosphonato-L-homoserine(2-) + ADP ⇌ ATP + L-homoserine zwitterion in the intracellular. ATP:L-homoserine O-phosphotransferase (EC 2.7.1.39), encoded by YPA_4052 or MetaCyc_GHZU_4147_MONOMER.
- H(+) + L-aspartate 4-semialdehyde + NADPH ⇌ L-homoserine zwitterion + NADP(+) in the intracellular. L-homoserine:NADP+ oxidoreductase (EC 1.1.1.3), encoded by YPA_0265 or YPA_4051 or MetaCyc_GHZU_284_MONOMER.
- H2O + betaine aldehyde + NADP(+) ⇌ 2 H(+) + betaine + NADPH in the intracellular. p-Cumic alcohol:NADP+ oxidoreductase (EC 1.2.1.8), encoded by YPA_1074.
- H2O + betaine aldehyde + NAD(+) ⇌ 2 H(+) + NADH(2-) + betaine in the intracellular. p-cumic alcohol:NAD+ oxidoreductase (EC 1.2.1.3, 1.2.1.8), encoded by YPA_1074 or MetaCyc_GHZU_1047_MONOMER or MetaCyc_GHZU_1113_MONOMER.
- homocysteine zwitterion + betaine ⇌ N,N-dimethylglycine zwitterion + L-methionine zwitterion in the intracellular. Trimethylaminoacetate:L-homosysteine S-methyltransferase (EC 2.1.1.5), encoded by YPA_0021 or YPA_0236.
- H(+) + NADH(2-) + 3-phospho-hydroxypyruvate ⇌ 3-phospho-D-glycerate + NAD(+) in the intracellular. 3-Phospho-D-glycerate:NAD+ 2-oxidoreductase (EC 1.1.1.95), encoded by YPA_0353 or YPA_1004 or MetaCyc_GHZU_372_MONOMER.
- 3-phospho-D-glycerate ⇌ 2-phospho-D-glycerate in the intracellular. 2-Phospho-D-glycerate 2,3-phosphomutase (EC 5.4.2.1, 5.4.2.4), encoded by YPA_1041 or YPA_3478 or YPA_4046 or MetaCyc_GHZU_1080_MONOMER or MetaCyc_GHZU_3553_MONOMER or MetaCyc_GHZU_4141_MONOMER.
- H(+) + 3-phospho-D-glycerate + ADP ⇌ D-glycerate + ATP in the intracellular. ATP:(R)-glycerate 3-phosphotransferase (EC 2.7.1.31), encoded by YPA_3808 or MetaCyc_GHZU_3899_MONOMER.
- H(+) + NADH(2-) + 3-hydroxypyruvate ⇌ D-glycerate + NAD(+) in the intracellular. D-Glycerate:NAD+ 2-oxidoreductase (EC 1.1.1.26, 1.1.1.29, 1.1.1.79, 1.1.1.81), encoded by YPA_2028.
- H(+) + 3-hydroxypyruvate + NADPH ⇌ D-glycerate + NADP(+) in the intracellular. D-Glycerate:NADP+ 2-oxidoreductase (EC 1.1.1.79, 1.1.1.81, 1.1.1.92), encoded by YPA_2028.
- H(+) + betaine aldehyde + NADPH ⇌ NADP(+) + choline in the intracellular. R08558 (EC 1.1.1.-, 1.1.1.1), encoded by YPA_1073.
- choline + an oxidized electron acceptor ⇌ AH2 + betaine aldehyde in the intracellular. choline:acceptor 1-oxidoreductase (EC 1.1.99.1), encoded by YPA_1073 or MetaCyc_GHZU_1112_MONOMER.
- H(+) + NADH(2-) + betaine aldehyde ⇌ NAD(+) + choline in the intracellular. R08557 (EC 1.1.1.-, 1.1.1.1, 1.1.99.1), encoded by YPA_1073.
- 2 H(+) + NADH(2-) + L-2-amino-3-oxobutanoate ⇌ L-threonine zwitterion + NAD(+) in the intracellular. L-threonine:NAD+ oxidoreductase (EC 1.1.1.103), encoded by YPA_3482 or MetaCyc_GHZU_3557_MONOMER.
- H(+) + NADH(2-) + lipoylprotein ⇌ dihydrolipoylprotein + NAD(+) in the intracellular. dihydrolipoylprotein:NAD+ oxidoreductase (EC 1.8.1.4), encoded by YPA_0105 or YPA_2919.
- NH4(+) + dihydrolipoylprotein + (6R)-5,10-methylenetetrahydrofolate ⇌ (6S)-5,6,7,8-tetrahydrofolate + S(8)-aminomethyldihydrolipoylprotein in the intracellular. S-aminomethyldihydrolipoylprotein:(6S)-tetrahydrofolate aminomethyltransferase (ammonia-forming) (EC 2.1.2.10), encoded by YPA_0360 or YPA_2347.
- CO(2) + S(8)-aminomethyldihydrolipoylprotein ⇌ glycine + lipoylprotein in the intracellular. glycine:lipoylprotein oxidoreductase (decarboxylating and acceptor-aminomethylating) (EC 1.4.4.2), encoded by YPA_0362.
- glycine + acetaldehyde ⇌ L-allothreonine zwitterion in the intracellular. L-Allothreonine acetaldehyde-lyase (EC 4.1.2.48, 4.1.2.49, 4.1.2.5), encoded by YPA_0645.
- (6R)-5,10-methylenetetrahydrofolate + H2O + glycine ⇌ L-serine + (6S)-5,6,7,8-tetrahydrofolate in the intracellular. 5,10-Methylenetetrahydrofolate:glycine hydroxymethyltransferase (EC 2.1.2.1), encoded by YPA_2347 or YPA_0360 or MetaCyc_GHZU_2401_MONOMER.
- H2O + O-phospho-L-serine ⇌ L-serine + phosphate in the intracellular. O-phospho-L-serine phosphohydrolase (EC 3.1.3.2, 3.1.3.26, 3.1.3.3, 3.1.3.8), encoded by YPA_3842 or MetaCyc_GHZU_3934_MONOMER.
- NH4(+) + pyruvate ⇌ L-serine in the intracellular. L-serine ammonia-lyase (EC 4.2.1.13, 4.3.1.15, 4.3.1.17, 4.3.1.19), encoded by YPA_1143 or YPA_0125 or YPA_2996 or MetaCyc_GHZU_1183_MONOMER.
- H(+) + CMP + 3-sn-phosphatidyl-L-serine ⇌ a CDP-diacylglycerol + L-serine in the intracellular. CDP-diacylglycerol:L-serine 3-phosphatidyltransferase (EC 2.7.8.8), encoded by YPA_2764 or MetaCyc_GHZU_2825_MONOMER.
- H2O + D-glyceraldehyde 3-phosphate + L-tryptophan zwitterion ⇌ L-serine + (1S,2R)-1-C-(indol-3-yl)glycerol 3-phosphate(2-) in the intracellular. L-serine hydro-lyase [adding 1-C-(indol-3-yl)glycerol 3-phosphate; L-tryptophan and glyceraldehyde-3-phosphate-forming] (EC 4.2.1.20), encoded by YPA_1563 or YPA_1564 or MetaCyc_GHZU_1611_MONOMER or MetaCyc_GHZU_1612_MONOMER.
- L-serine + glyoxylate ⇌ glycine + 3-hydroxypyruvate in the intracellular. L-Serine:glyoxylate aminotransferase (EC 2.6.1.45), encoded by YPA_2347.
- glycine + acetaldehyde ⇌ L-threonine zwitterion in the intracellular. L-threonine acetaldehyde-lyase (glycine-forming) (EC 4.1.2.48, 4.1.2.5), encoded by YPA_0645 or MetaCyc_GHZU_678_MONOMER.
- NH4(+) + 2-oxobutanoate ⇌ L-threonine zwitterion in the intracellular. L-threonine ammonia-lyase (2-oxobutanoate-forming) (EC 4.3.1.19), encoded by YPA_0125 or YPA_2996 or MetaCyc_GHZU_140_MONOMER.
- O-phosphonato-L-homoserine(2-) + H2O ⇌ L-threonine zwitterion + phosphate in the intracellular. O-phospho-L-homoserine phosphate-lyase (adding water;L-threonine-forming) (EC 4.2.3.1, 4.2.99.2), encoded by YPA_4053 or MetaCyc_GHZU_4148_MONOMER.
- H(+) + CoA + L-2-amino-3-oxobutanoate ⇌ acetyl-CoA(4-) + glycine in the intracellular. Acetyl-CoA:glycine C-acetyltransferase (EC 2.3.1.29, 2.3.1.37), encoded by YPA_3483 or MetaCyc_GHZU_3558_MONOMER.
- H2O + sarcosine + dioxygen ⇌ hydrogen peroxide + glycine + formaldehyde in the intracellular. sarcosine:oxygen oxidoreductase (demethylating) (EC 1.5.3.1), encoded by MetaCyc_GHZU_1995_MONOMER.
- H2O + L-cystathionine dizwitterion ⇌ homocysteine zwitterion + L-serine in the intracellular. L-serine hydro-lyase (adding homocysteine; L-cystathionine-forming) (EC 4.2.1.22), encoded by MetaCyc_GHZU_2236_MONOMER.
- 2-oxoglutarate + O-phospho-L-serine ⇌ 3-phospho-hydroxypyruvate + L-glutamate in the intracellular. 3-Phosphoserine:2-oxoglutarate aminotransferase (EC 2.6.1.52), encoded by YPA_0680 or MetaCyc_GHZU_713_MONOMER.
- H(+) + L-2,4-diazaniumylbutyrate ⇌ CO(2) + propane-1,3-diamine in the intracellular. L-2,4-diaminobutanoate carboxy-lyase (EC 4.1.1.86), encoded by YPA_0823.
- H2O + L-cystathionine dizwitterion ⇌ NH4(+) + 2-oxobutanoate + L-cysteine zwitterion in the intracellular. L-cystathionine cysteine-lyase (deaminating; 2-oxobutanoate-forming) (EC 4.4.1.1), encoded by MetaCyc_GHZU_2236_MONOMER.
- NH4(+) + hydrogen peroxide + methylglyoxal ⇌ ammonioacetone + H2O + dioxygen in the intracellular. aminoacetone:oxygen oxidoreductase(deaminating) (EC 1.4.3.21, 1.4.3.4), no gene assigned.